One subsystem of 1834207.0 (lanl/friendlyNets), a genome-scale metabolic model of Erysipelotrichaceae bacterium I46: 6 reactions and 1 gene.
The model file names no subsystems; reactions are grouped by the subsystem or pathway that their identifiers have in BiGG, VMH, KEGG or MetaCyc, so a group may be only a fragment of its pathway.

- BIOT + ATP → PPi + Biotinyl-5-AMP in the cytosol. Biotin:CoA ligase (AMP-forming) (EC 6.2.1.11, 6.3.4.10, 6.3.4.11), encoded by WP_065530787.1.
- Biotinyl-5-AMP + Apo-[carboxylase] ⇌ AMP + H+ + Holo-[carboxylase] in the cytosol. Biotinyl-5'-AMP:apo-[carboxylase] ligase (AMP-forming) (EC 6.3.4.10, 6.3.4.11, 6.3.4.15), encoded by WP_065530787.1.
- O-[S-(6-methoxycarbonylhexanoyl)pantetheine-4'-phosphoryl]-L-serine(1-) residue + H2O → 7-Hydroxy-7-oxoheptanoyl-[acyl-carrier protein] + Methanol in the cytosol. pimelyl-[acyl-carrier protein] methyl ester hydrolase (EC 3.1.1.85), no gene assigned.
- L-Alanine + H+ + 7-Hydroxy-7-oxoheptanoyl-[acyl-carrier protein] → CO2 + 8-Amino-7-oxononanoate + ACP in the cytosol. RXN-11484 (EC 2.3.1.47), no gene assigned.
- 8-Amino-7-oxononanoate + S-Adenosyl-L-methionine → 7-8-Diaminononanoate + S-Adenosyl-4-methylthio-2-oxobutanoate in the cytosol. S-Adenosyl-L-methionine:8-amino-7-oxononanoate aminotransferase (EC 2.6.1.62), no gene assigned.
- ATP + CO2 + 7-8-Diaminononanoate → ADP + Phosphate + 3 H+ + Dethiobiotin in the cytosol. 7,8-Diaminononanoate:carbon-dioxide cyclo-ligase (EC 6.3.3.3), no gene assigned.

Subsystem: Biotin metabolism